Reactions with no subsystem in an organism or community that the file does not name (part 6 of 106)
Subsystem of modelKMX_Inulinase (edkerk/pcSecYeastSpecies), a genome-scale metabolic model of an organism or community that the file does not name. It holds 17131 reactions and 738 genes.

1083. choline[c]+NAD[c]<=>betaine aldehyde[c]+H+[c]+NADH[c]
   H+ + NADH + betaine aldehyde → NAD + choline  (cytoplasm)
   Genes: KLMA_40220

1084. choline[c]+NAD[c]<=>betaine aldehyde[c]+H+[c]+NADH[c]
   NAD + choline → H+ + NADH + betaine aldehyde  (cytoplasm)
   Genes: KLMA_80306

1085. choline[c]+NAD[c]<=>betaine aldehyde[c]+H+[c]+NADH[c]
   H+ + NADH + betaine aldehyde → NAD + choline  (cytoplasm)
   Genes: KLMA_80306

1086. choline[c]+NAD[c]<=>betaine aldehyde[c]+H+[c]+NADH[c]
   NAD + choline → H+ + NADH + betaine aldehyde  (cytoplasm)
   Genes: KLMA_20158

1087. choline[c]+NAD[c]<=>betaine aldehyde[c]+H+[c]+NADH[c]
   H+ + NADH + betaine aldehyde → NAD + choline  (cytoplasm)
   Genes: KLMA_20158

1088. choline[c]+NAD[c]<=>betaine aldehyde[c]+H+[c]+NADH[c]
   NAD + choline → H+ + NADH + betaine aldehyde  (cytoplasm)
   Genes: KLMA_20005

1089. choline[c]+NAD[c]<=>betaine aldehyde[c]+H+[c]+NADH[c]
   H+ + NADH + betaine aldehyde → NAD + choline  (cytoplasm)
   Genes: KLMA_20005

1090. choline[c]+NAD[c]<=>betaine aldehyde[c]+H+[c]+NADH[c]
   NAD + choline → H+ + NADH + betaine aldehyde  (cytoplasm)
   Genes: KLMA_50315

1091. choline[c]+NAD[c]<=>betaine aldehyde[c]+H+[c]+NADH[c]
   H+ + NADH + betaine aldehyde → NAD + choline  (cytoplasm)
   Genes: KLMA_50315

1092. choline[c]+NAD[c]<=>betaine aldehyde[c]+H+[c]+NADH[c]
   NAD + choline → H+ + NADH + betaine aldehyde  (cytoplasm)
   Genes: KLMA_40624

1093. choline[c]+NAD[c]<=>betaine aldehyde[c]+H+[c]+NADH[c]
   H+ + NADH + betaine aldehyde → NAD + choline  (cytoplasm)
   Genes: KLMA_40624

1094. choline[c]+NADP(+)[c]<=>betaine aldehyde[c]+H+[c]+NADPH[c]
   NADP(+) + choline → H+ + NADPH + betaine aldehyde  (cytoplasm)
   Genes: KLMA_40102

1095. choline[c]+NADP(+)[c]<=>betaine aldehyde[c]+H+[c]+NADPH[c]
   H+ + NADPH + betaine aldehyde → NADP(+) + choline  (cytoplasm)
   Genes: KLMA_40102

1096. choline[c]+NADP(+)[c]<=>betaine aldehyde[c]+H+[c]+NADPH[c]
   NADP(+) + choline → H+ + NADPH + betaine aldehyde  (cytoplasm)
   Genes: KLMA_40220

1097. choline[c]+NADP(+)[c]<=>betaine aldehyde[c]+H+[c]+NADPH[c]
   H+ + NADPH + betaine aldehyde → NADP(+) + choline  (cytoplasm)
   Genes: KLMA_40220

1098. choline[c]+NADP(+)[c]<=>betaine aldehyde[c]+H+[c]+NADPH[c]
   NADP(+) + choline → H+ + NADPH + betaine aldehyde  (cytoplasm)
   Genes: KLMA_80306

1099. choline[c]+NADP(+)[c]<=>betaine aldehyde[c]+H+[c]+NADPH[c]
   H+ + NADPH + betaine aldehyde → NADP(+) + choline  (cytoplasm)
   Genes: KLMA_80306

1100. choline[c]+NADP(+)[c]<=>betaine aldehyde[c]+H+[c]+NADPH[c]
   NADP(+) + choline → H+ + NADPH + betaine aldehyde  (cytoplasm)
   Genes: KLMA_20158

1101. choline[c]+NADP(+)[c]<=>betaine aldehyde[c]+H+[c]+NADPH[c]
   H+ + NADPH + betaine aldehyde → NADP(+) + choline  (cytoplasm)
   Genes: KLMA_20158

1102. choline[c]+NADP(+)[c]<=>betaine aldehyde[c]+H+[c]+NADPH[c]
   NADP(+) + choline → H+ + NADPH + betaine aldehyde  (cytoplasm)
   Genes: KLMA_20005

1103. choline[c]+NADP(+)[c]<=>betaine aldehyde[c]+H+[c]+NADPH[c]
   H+ + NADPH + betaine aldehyde → NADP(+) + choline  (cytoplasm)
   Genes: KLMA_20005

1104. choline[c]+NADP(+)[c]<=>betaine aldehyde[c]+H+[c]+NADPH[c]
   NADP(+) + choline → H+ + NADPH + betaine aldehyde  (cytoplasm)
   Genes: KLMA_50315

1105. choline[c]+NADP(+)[c]<=>betaine aldehyde[c]+H+[c]+NADPH[c]
   H+ + NADPH + betaine aldehyde → NADP(+) + choline  (cytoplasm)
   Genes: KLMA_50315

1106. choline[c]+NADP(+)[c]<=>betaine aldehyde[c]+H+[c]+NADPH[c]
   NADP(+) + choline → H+ + NADPH + betaine aldehyde  (cytoplasm)
   Genes: KLMA_40624

1107. choline[c]+NADP(+)[c]<=>betaine aldehyde[c]+H+[c]+NADPH[c]
   H+ + NADPH + betaine aldehyde → NADP(+) + choline  (cytoplasm)
   Genes: KLMA_40624

1108. (3R)-3-Hydroxyhexanoyl-[acyl-carrier-protein]:NADP+ oxidoreductase
   NADP(+) + (R)-3-hydroxyhexanoyl-[acp] → H+ + NADPH + 3-oxohexanoyl-[acp]  (cytoplasm)
   Genes: KLMA_40526

1109. (3R)-3-Hydroxyhexanoyl-[acyl-carrier-protein]:NADP+ oxidoreductase
   H+ + NADPH + 3-oxohexanoyl-[acp] → NADP(+) + (R)-3-hydroxyhexanoyl-[acp]  (cytoplasm)
   Genes: KLMA_40526

1110. (3R)-3-Hydroxyhexanoyl-[acyl-carrier-protein]:NADP+ oxidoreductase
   NADP(+) + (R)-3-hydroxyhexanoyl-[acp] → H+ + NADPH + 3-oxohexanoyl-[acp]  (cytoplasm)
   Genes: KLMA_70219

1111. (3R)-3-Hydroxyhexanoyl-[acyl-carrier-protein]:NADP+ oxidoreductase
   H+ + NADPH + 3-oxohexanoyl-[acp] → NADP(+) + (R)-3-hydroxyhexanoyl-[acp]  (cytoplasm)
   Genes: KLMA_70219

1112. Hexanoyl-[acyl-carrier protein]:oxoacyl- and enoyl-reducing and thioester-hydrolysing)
   NADP(+) + hexanoyl-[acp] → H+ + NADPH + trans-hex-2-enoyl-[acp]  (cytoplasm)
   Genes: KLMA_60271

1113. (3R)-3-Hydroxybutanoyl-[acyl-carrier-protein] hydro-lyase
   H2O + trans-hex-2-enoyl-[acp] → (R)-3-hydroxyhexanoyl-[acp]  (cytoplasm)
   Genes: KLMA_40526

1114. (3R)-3-Hydroxybutanoyl-[acyl-carrier-protein] hydro-lyase
   (R)-3-hydroxyhexanoyl-[acp] → H2O + trans-hex-2-enoyl-[acp]  (cytoplasm)
   Genes: KLMA_40526

1115. (3R)-3-Hydroxybutanoyl-[acyl-carrier-protein] hydro-lyase
   H2O + trans-hex-2-enoyl-[acp] → (R)-3-hydroxyhexanoyl-[acp]  (cytoplasm)
   Genes: KLMA_70219

1116. (3R)-3-Hydroxybutanoyl-[acyl-carrier-protein] hydro-lyase
   (R)-3-hydroxyhexanoyl-[acp] → H2O + trans-hex-2-enoyl-[acp]  (cytoplasm)
   Genes: KLMA_70219

1117. Hexanoyl-[acyl-carrier protein]:malonyl-CoA C-acyltransferase(decarboxylating, oxoacyl- and enoyl-reducing)
   H+ + NADH + trans-hex-2-enoyl-[acp] → NAD + hexanoyl-[acp]  (cytoplasm)
   Genes: KLMA_40526

1118. Hexanoyl-[acyl-carrier protein]:malonyl-CoA C-acyltransferase(decarboxylating, oxoacyl- and enoyl-reducing)
   NAD + hexanoyl-[acp] → H+ + NADH + trans-hex-2-enoyl-[acp]  (cytoplasm)
   Genes: KLMA_40526

1119. Hexanoyl-[acyl-carrier protein]:malonyl-CoA C-acyltransferase(decarboxylating, oxoacyl- and enoyl-reducing)
   H+ + NADH + trans-hex-2-enoyl-[acp] → NAD + hexanoyl-[acp]  (cytoplasm)
   Genes: KLMA_70219

1120. Hexanoyl-[acyl-carrier protein]:malonyl-CoA C-acyltransferase(decarboxylating, oxoacyl- and enoyl-reducing)
   NAD + hexanoyl-[acp] → H+ + NADH + trans-hex-2-enoyl-[acp]  (cytoplasm)
   Genes: KLMA_70219

1121. Hexanoyl-[acyl-carrier protein]:oxoacyl- and enoyl-reducing and thioester-hydrolysing)
   H+ + NADPH + trans-hex-2-enoyl-[acp] → NADP(+) + hexanoyl-[acp]  (cytoplasm)
   Genes: KLMA_60271

1122. Octanoyl-[acyl-carrier protein]:malonyl-CoA C-acyltransferase(decarboxylating, oxoacyl- and enoyl-reducing and thioester-hydrolysing)
   NADP(+) + octanoyl-ACP → H+ + NADPH + trans-oct-2-enoyl-[acp]  (cytoplasm)
   Genes: KLMA_60271

1123. (3R)-3-Hydroxybutanoyl-[acyl-carrier-protein] hydro-lyase;
   H2O + trans-oct-2-enoyl-[acp] → (3R)-3-hydroxyoctanoyl-[acp]  (cytoplasm)
   Genes: KLMA_40526

1124. (3R)-3-Hydroxybutanoyl-[acyl-carrier-protein] hydro-lyase;
   (3R)-3-hydroxyoctanoyl-[acp] → H2O + trans-oct-2-enoyl-[acp]  (cytoplasm)
   Genes: KLMA_40526

1125. (3R)-3-Hydroxybutanoyl-[acyl-carrier-protein] hydro-lyase;
   H2O + trans-oct-2-enoyl-[acp] → (3R)-3-hydroxyoctanoyl-[acp]  (cytoplasm)
   Genes: KLMA_70219

1126. (3R)-3-Hydroxybutanoyl-[acyl-carrier-protein] hydro-lyase;
   (3R)-3-hydroxyoctanoyl-[acp] → H2O + trans-oct-2-enoyl-[acp]  (cytoplasm)
   Genes: KLMA_70219

1127. Octanoyl-[acyl-carrier protein]:malonyl-CoA C-acyltransferase(decarboxylating, oxoacyl- and enoyl-reducing)
   H+ + NADH + trans-oct-2-enoyl-[acp] → NAD + octanoyl-ACP  (cytoplasm)
   Genes: KLMA_40526

1128. Octanoyl-[acyl-carrier protein]:malonyl-CoA C-acyltransferase(decarboxylating, oxoacyl- and enoyl-reducing)
   NAD + octanoyl-ACP → H+ + NADH + trans-oct-2-enoyl-[acp]  (cytoplasm)
   Genes: KLMA_40526

1129. Octanoyl-[acyl-carrier protein]:malonyl-CoA C-acyltransferase(decarboxylating, oxoacyl- and enoyl-reducing)
   H+ + NADH + trans-oct-2-enoyl-[acp] → NAD + octanoyl-ACP  (cytoplasm)
   Genes: KLMA_70219

1130. Octanoyl-[acyl-carrier protein]:malonyl-CoA C-acyltransferase(decarboxylating, oxoacyl- and enoyl-reducing)
   NAD + octanoyl-ACP → H+ + NADH + trans-oct-2-enoyl-[acp]  (cytoplasm)
   Genes: KLMA_70219

1131. Octanoyl-[acyl-carrier protein]:malonyl-CoA C-acyltransferase(decarboxylating, oxoacyl- and enoyl-reducing and thioester-hydrolysing)
   H+ + NADPH + trans-oct-2-enoyl-[acp] → NADP(+) + octanoyl-ACP  (cytoplasm)
   Genes: KLMA_60271

1132. Decanoyl-[acyl-carrier protein]:malonyl-CoA C-acyltransferase(decarboxylating, oxoacyl- and enoyl-reducing and thioester-hydrolysing)
   NADP(+) + decanoyl-[acp] → H+ + NADPH + trans-dec-2-enoyl-[acp]  (cytoplasm)
   Genes: KLMA_60271

1133. (3R)-3-Hydroxybutanoyl-[acyl-carrier-protein] hydro-lyase
   H2O + trans-dec-2-enoyl-[acp] → (3R)-3-hydroxydecanoyl-[acp]  (cytoplasm)
   Genes: KLMA_40526

1134. (3R)-3-Hydroxybutanoyl-[acyl-carrier-protein] hydro-lyase
   (3R)-3-hydroxydecanoyl-[acp] → H2O + trans-dec-2-enoyl-[acp]  (cytoplasm)
   Genes: KLMA_40526

1135. (3R)-3-Hydroxybutanoyl-[acyl-carrier-protein] hydro-lyase
   H2O + trans-dec-2-enoyl-[acp] → (3R)-3-hydroxydecanoyl-[acp]  (cytoplasm)
   Genes: KLMA_70219

1136. (3R)-3-Hydroxybutanoyl-[acyl-carrier-protein] hydro-lyase
   (3R)-3-hydroxydecanoyl-[acp] → H2O + trans-dec-2-enoyl-[acp]  (cytoplasm)
   Genes: KLMA_70219

1137. Decanoyl-[acyl-carrier protein]:malonyl-CoA C-acyltransferase(decarboxylating, oxoacyl- and enoyl-reducing)
   H+ + NADH + trans-dec-2-enoyl-[acp] → NAD + decanoyl-[acp]  (cytoplasm)
   Genes: KLMA_40526

1138. Decanoyl-[acyl-carrier protein]:malonyl-CoA C-acyltransferase(decarboxylating, oxoacyl- and enoyl-reducing)
   NAD + decanoyl-[acp] → H+ + NADH + trans-dec-2-enoyl-[acp]  (cytoplasm)
   Genes: KLMA_40526

1139. Decanoyl-[acyl-carrier protein]:malonyl-CoA C-acyltransferase(decarboxylating, oxoacyl- and enoyl-reducing)
   H+ + NADH + trans-dec-2-enoyl-[acp] → NAD + decanoyl-[acp]  (cytoplasm)
   Genes: KLMA_70219

1140. Decanoyl-[acyl-carrier protein]:malonyl-CoA C-acyltransferase(decarboxylating, oxoacyl- and enoyl-reducing)
   NAD + decanoyl-[acp] → H+ + NADH + trans-dec-2-enoyl-[acp]  (cytoplasm)
   Genes: KLMA_70219

1141. Decanoyl-[acyl-carrier protein]:malonyl-CoA C-acyltransferase(decarboxylating, oxoacyl- and enoyl-reducing and thioester-hydrolysing)
   H+ + NADPH + trans-dec-2-enoyl-[acp] → NADP(+) + decanoyl-[acp]  (cytoplasm)
   Genes: KLMA_60271

1142. (3R)-3-Hydroxydodecanoyl-[acyl-carrier-protein]:NADP+ oxidoreductase
   NADP(+) + (R)-3-hydroxydodecanoyl-[acp] → H+ + NADPH + 3-oxododecanoyl-[acp]  (cytoplasm)
   Genes: KLMA_40526

1143. (3R)-3-Hydroxydodecanoyl-[acyl-carrier-protein]:NADP+ oxidoreductase
   H+ + NADPH + 3-oxododecanoyl-[acp] → NADP(+) + (R)-3-hydroxydodecanoyl-[acp]  (cytoplasm)
   Genes: KLMA_40526

1144. (3R)-3-Hydroxydodecanoyl-[acyl-carrier-protein]:NADP+ oxidoreductase
   NADP(+) + (R)-3-hydroxydodecanoyl-[acp] → H+ + NADPH + 3-oxododecanoyl-[acp]  (cytoplasm)
   Genes: KLMA_70219

1145. (3R)-3-Hydroxydodecanoyl-[acyl-carrier-protein]:NADP+ oxidoreductase
   H+ + NADPH + 3-oxododecanoyl-[acp] → NADP(+) + (R)-3-hydroxydodecanoyl-[acp]  (cytoplasm)
   Genes: KLMA_70219

1146. Tetradecanoyl-[acyl-carrier protein]:malonyl-CoA C-acyltransferase(decarboxylating, oxoacyl- and enoyl-reducing and thioester-hydrolysing)
   NADP(+) + tetradecanoyl-[acp] → H+ + NADPH + trans-tetradec-2-enoyl-[acp]  (cytoplasm)
   Genes: KLMA_60271

1147. (3R)-3-Hydroxypalmitoyl-[acyl-carrier-protein] hydro-lyase
   H2O + trans-tetradec-2-enoyl-[acp] → (3R)-3-hydroxytetradecanoyl-[acp]  (cytoplasm)
   Genes: KLMA_40526

1148. (3R)-3-Hydroxypalmitoyl-[acyl-carrier-protein] hydro-lyase
   (3R)-3-hydroxytetradecanoyl-[acp] → H2O + trans-tetradec-2-enoyl-[acp]  (cytoplasm)
   Genes: KLMA_40526

1149. (3R)-3-Hydroxypalmitoyl-[acyl-carrier-protein] hydro-lyase
   H2O + trans-tetradec-2-enoyl-[acp] → (3R)-3-hydroxytetradecanoyl-[acp]  (cytoplasm)
   Genes: KLMA_70219

1150. (3R)-3-Hydroxypalmitoyl-[acyl-carrier-protein] hydro-lyase
   (3R)-3-hydroxytetradecanoyl-[acp] → H2O + trans-tetradec-2-enoyl-[acp]  (cytoplasm)
   Genes: KLMA_70219

1151. Tetradecanoyl-[acyl-carrier protein]:malonyl-CoA C-acyltransferase(decarboxylating, oxoacyl- and enoyl-reducing)
   H+ + NADH + trans-tetradec-2-enoyl-[acp] → NAD + tetradecanoyl-[acp]  (cytoplasm)
   Genes: KLMA_40526

1152. Tetradecanoyl-[acyl-carrier protein]:malonyl-CoA C-acyltransferase(decarboxylating, oxoacyl- and enoyl-reducing)
   NAD + tetradecanoyl-[acp] → H+ + NADH + trans-tetradec-2-enoyl-[acp]  (cytoplasm)
   Genes: KLMA_40526

1153. Tetradecanoyl-[acyl-carrier protein]:malonyl-CoA C-acyltransferase(decarboxylating, oxoacyl- and enoyl-reducing)
   H+ + NADH + trans-tetradec-2-enoyl-[acp] → NAD + tetradecanoyl-[acp]  (cytoplasm)
   Genes: KLMA_70219

1154. Tetradecanoyl-[acyl-carrier protein]:malonyl-CoA C-acyltransferase(decarboxylating, oxoacyl- and enoyl-reducing)
   NAD + tetradecanoyl-[acp] → H+ + NADH + trans-tetradec-2-enoyl-[acp]  (cytoplasm)
   Genes: KLMA_70219

1155. Tetradecanoyl-[acyl-carrier protein]:malonyl-CoA C-acyltransferase(decarboxylating, oxoacyl- and enoyl-reducing and thioester-hydrolysing)
   H+ + NADPH + trans-tetradec-2-enoyl-[acp] → NADP(+) + tetradecanoyl-[acp]  (cytoplasm)
   Genes: KLMA_60271

1156. Hexadecanoyl-[acyl-carrier protein:malonyl-CoA C-acyltransferase(decarboxylating, oxoacyl- and enoyl-reducing and thioester-hydrolysing)
   NADP(+) + hexadecanoyl-[acp] → H+ + NADPH + trans-hexadec-2-enoyl-[acp]  (cytoplasm)
   Genes: KLMA_60271

1157. (3R)-3-Hydroxypalmitoyl-[acyl-carrier-protein] hydro-lyase
   H2O + trans-hexadec-2-enoyl-[acp] → (3R)-3-hydroxypalmitoyl-[acp]  (cytoplasm)
   Genes: KLMA_40526

1158. (3R)-3-Hydroxypalmitoyl-[acyl-carrier-protein] hydro-lyase
   (3R)-3-hydroxypalmitoyl-[acp] → H2O + trans-hexadec-2-enoyl-[acp]  (cytoplasm)
   Genes: KLMA_40526

1159. (3R)-3-Hydroxypalmitoyl-[acyl-carrier-protein] hydro-lyase
   H2O + trans-hexadec-2-enoyl-[acp] → (3R)-3-hydroxypalmitoyl-[acp]  (cytoplasm)
   Genes: KLMA_70219

1160. (3R)-3-Hydroxypalmitoyl-[acyl-carrier-protein] hydro-lyase
   (3R)-3-hydroxypalmitoyl-[acp] → H2O + trans-hexadec-2-enoyl-[acp]  (cytoplasm)
   Genes: KLMA_70219

1161. Hexadecanoyl-[acyl-carrier protein]:malonyl-CoA C-acyltransferase(decarboxylating, oxoacyl- and enoyl-reducing)
   H+ + NADH + trans-hexadec-2-enoyl-[acp] → NAD + hexadecanoyl-[acp]  (cytoplasm)
   Genes: KLMA_40526

1162. Oleoyl-[acyl-carrier protein] hydrolase
   H2O + hexadecanoyl-[acp] → H+ + palmitate + ACP1  (cytoplasm)
   Genes: KLMA_40526

1163. Palmitate:CoA ligase (AMP-forming)
   ATP + coenzyme A + palmitate → AMP + diphosphate + palmitoyl-CoA  (cytoplasm)
   Genes: KLMA_30088

1164. Palmitoyl-CoA:oxygen 2-oxidoreductase
   H+ + FAD + palmitoyl-CoA → FADH2 + hexadec-2-enoyl-CoA  (cytoplasm)
   Genes: KLMA_60029

1165. hexadecanoyl-CoA:NADP+ trans-2-oxidoreductase;
   H+ + NADPH + hexadec-2-enoyl-CoA → NADP(+) + palmitoyl-CoA  (cytoplasm)
   Genes: KLMA_60271

1166. hexadecanoyl-CoA:NADP+ trans-2-oxidoreductase;
   NADP(+) + palmitoyl-CoA → H+ + NADPH + hexadec-2-enoyl-CoA  (cytoplasm)
   Genes: KLMA_60271

1167. (S)-3-Hydroxyhexadecanoyl-CoA hydro-lyase
   H2O + hexadec-2-enoyl-CoA → (S)-3-hydroxypalmitoyl-CoA  (cytoplasm)
   Genes: KLMA_70426

1168. (S)-3-Hydroxyhexadecanoyl-CoA:NAD+ oxidoreductase
   NAD + (S)-3-hydroxypalmitoyl-CoA → H+ + NADH + 3-oxopalmitoyl-CoA  (cytoplasm)
   Genes: KLMA_70426

1169. myristoyl-CoA:acetylCoA C-myristoyltransferase
   coenzyme A + 3-oxopalmitoyl-CoA → acetyl-CoA + myristoyl-CoA  (cytoplasm)
   Genes: KLMA_20220

1170. Acetyl-CoA hydrolase
   acetyl-CoA + H2O → H+ + acetate + coenzyme A  (cytoplasm)
   Genes: KLMA_20042

1171. Acetyl-CoA:acetyl-CoA C-acetyltransferase
   2 acetyl-CoA → coenzyme A + acetoacetyl-CoA  (cytoplasm)
   Genes: KLMA_60383

1172. Acetyl-CoA:acetyl-CoA C-acetyltransferase
   coenzyme A + acetoacetyl-CoA → 2 acetyl-CoA  (cytoplasm)
   Genes: KLMA_60383

1173. acetyl-CoA:[acyl-carrier-protein] S-acetyltransferase
   acetyl-CoA + ACP1 → coenzyme A + acetyl-ACP  (cytoplasm)
   Genes: KLMA_40526

1174. Acyl-[acyl-carrier-protein]:malonyl-[acyl-carrier-protein] C-acyltransferase (decarboxylating)
   acetyl-ACP + carboxyacetyl-ACP → carbon dioxide + ACP1 + acetoacetyl-[acp]  (cytoplasm)
   Genes: KLMA_70184

1175. acetyl-CoA:[acyl-carrier-protein] S-acetyltransferase
   acetyl-CoA + ACP1 → coenzyme A + acetyl-ACP  (cytoplasm)
   Genes: KLMA_70219

1176. Malonyl-CoA:[acyl-carrier-protein] S-malonyltransferase
   H+ + ACP1 + malonyl-CoA → coenzyme A + carboxyacetyl-ACP  (cytoplasm)
   Genes: KLMA_40526

1177. Malonyl-CoA:[acyl-carrier-protein] S-malonyltransferase
   coenzyme A + carboxyacetyl-ACP → H+ + ACP1 + malonyl-CoA  (cytoplasm)
   Genes: KLMA_40526

1178. Malonyl-CoA:[acyl-carrier-protein] S-malonyltransferase
   H+ + ACP1 + malonyl-CoA → coenzyme A + carboxyacetyl-ACP  (cytoplasm)
   Genes: KLMA_70219

1179. Malonyl-CoA:[acyl-carrier-protein] S-malonyltransferase
   coenzyme A + carboxyacetyl-ACP → H+ + ACP1 + malonyl-CoA  (cytoplasm)
   Genes: KLMA_70219

1180. Malonyl-CoA:[acyl-carrier-protein] S-malonyltransferase
   H+ + ACP1 + malonyl-CoA → coenzyme A + carboxyacetyl-ACP  (cytoplasm)
   Genes: KLMA_20796

1181. Malonyl-CoA:[acyl-carrier-protein] S-malonyltransferase
   coenzyme A + carboxyacetyl-ACP → H+ + ACP1 + malonyl-CoA  (cytoplasm)
   Genes: KLMA_20796

1182. Acetyl-CoA:carbon-dioxide ligase (ADP-forming)
   malonyl-CoA + holo-[carboxylase] → acetyl-CoA + carboxybiotin-carboxyl-carrier protein  (cytoplasm)
   Genes: KLMA_60469

1183. Acetyl-CoA:carbon-dioxide ligase (ADP-forming)
   acetyl-CoA + carboxybiotin-carboxyl-carrier protein → malonyl-CoA + holo-[carboxylase]  (cytoplasm)
   Genes: KLMA_60469

1184. biotin-carboxyl-carrier-protein:carbon-dioxide ligase (ADP-forming)
   ATP + bicarbonate + holo-[carboxylase] → H+ + ADP + phosphate + carboxybiotin-carboxyl-carrier protein  (cytoplasm)
   Genes: KLMA_60469

1185. biotin-carboxyl-carrier-protein:carbon-dioxide ligase (ADP-forming)
   H+ + ADP + phosphate + carboxybiotin-carboxyl-carrier protein → ATP + bicarbonate + holo-[carboxylase]  (cytoplasm)
   Genes: KLMA_60469

1186. hydrogen-carbonate:L-glutamine amido-ligase (ADP-forming, carbamate-phosphorylating)
   2 ATP + H2O + bicarbonate + L-glutamine → 2 H+ + 2 ADP + phosphate + L-glutamate + carbamoyl phosphate  (cytoplasm)
   Genes: KLMA_60286 and KLMA_80178

1187. carbamoyl-phosphate:L-aspartate carbamoyltransferase
   L-aspartate + carbamoyl phosphate → H+ + phosphate + N-carbamoyl-L-aspartate  (cytoplasm)
   Genes: KLMA_60286

1188. (S)-dihydroorotate amidohydrolase
   H+ + N-carbamoyl-L-aspartate → H2O + (S)-dihydroorotate  (cytoplasm)
   Genes: KLMA_60286

1189. (S)-dihydroorotate amidohydrolase
   H2O + (S)-dihydroorotate → H+ + N-carbamoyl-L-aspartate  (cytoplasm)
   Genes: KLMA_60286

1190. (S)-dihydroorotate amidohydrolase
   H+ + N-carbamoyl-L-aspartate → H2O + (S)-dihydroorotate  (cytoplasm)
   Genes: KLMA_80178

1191. (S)-dihydroorotate amidohydrolase
   H2O + (S)-dihydroorotate → H+ + N-carbamoyl-L-aspartate  (cytoplasm)
   Genes: KLMA_80178

1192. (S)-dihydroorotate amidohydrolase
   H+ + N-carbamoyl-L-aspartate → H2O + (S)-dihydroorotate  (cytoplasm)
   Genes: KLMA_60037

1193. (S)-dihydroorotate amidohydrolase
   H2O + (S)-dihydroorotate → H+ + N-carbamoyl-L-aspartate  (cytoplasm)
   Genes: KLMA_60037

1194. (S)-dihydroorotate amidohydrolase
   H+ + N-carbamoyl-L-aspartate → H2O + (S)-dihydroorotate  (cytoplasm)
   Genes: KLMA_10633

1195. (S)-dihydroorotate amidohydrolase
   H2O + (S)-dihydroorotate → H+ + N-carbamoyl-L-aspartate  (cytoplasm)
   Genes: KLMA_10633

1196. carbamoyl-phosphate:L-aspartate carbamoyltransferase
   L-aspartate + carbamoyl phosphate → H+ + phosphate + N-carbamoyl-L-aspartate  (cytoplasm)
   Genes: KLMA_80178

1197. carbamoyl-phosphate:L-aspartate carbamoyltransferase
   L-aspartate + carbamoyl phosphate → H+ + phosphate + N-carbamoyl-L-aspartate  (cytoplasm)
   Genes: KLMA_60037

1198. Carbamoyl-phosphate:L-ornithine carbamoyltransferase
   carbamoyl phosphate + L-ornithine → phosphate + L-citrulline  (cytoplasm)
   Genes: KLMA_30168

1199. L-Citrulline:L-aspartate ligase (AMP-forming)
   ATP + L-aspartate + L-citrulline → H+ + AMP + diphosphate + (N(omega)-L-arginino)succinic acid  (cytoplasm)
   Genes: KLMA_10180

1200. 2-(Nomega-L-arginino)succinate arginine-lyase (fumarate-forming)
   (N(omega)-L-arginino)succinic acid → fumarate + L-arginine  (cytoplasm)
   Genes: KLMA_10433

1201. succinate:NAD+ oxidoreductase
   H+ + NADH + fumarate → NAD + succinate  (cytoplasm)
   Genes: KLMA_30274

1202. Arg_synthesis
   ATP + L-arginine + s_1583 → H+ + AMP + diphosphate + s_0428  (cytoplasm)

1203. r_KLMA_10008_peptide_translation
   1231 ATP + 2462 H2O + 1231 GTP + 47 Val-tRNA(Val) + 48 Ile-tRNA(Ile) + 69 Leu-tRNA(Leu) + 17 Trp-tRNA(Trp) + 24 Met-tRNA(Met) + 12 Cys-tRNA(Cys) + 8 His-tRNA(His) + 31 Tyr-tRNA(Tyr) + 49 Ala-tRNA(Ala) + 21 Asn-tRNA(Asn) + 20 Gln-tRNA(Gln) + 41 Gly-tRNA(Gly) + 28 Lys-tRNA(Lys) + 35 Phe-tRNA(Phe) + 18 Pro-tRNA(Pro) + 43 Ser-tRNA(Ser) + 36 Thr-tRNA(Thr) + 20 Asp-tRNA(Asp) + 25 s_0428 + 23 s_0748 → 2462 H+ + 1231 ADP + 2462 phosphate + 1231 GDP + 47 tRNA(Val), cytoplasmic + 48 tRNA(Ile), cytoplasmic + 69 tRNA(Leu), cytoplasmic + 17 tRNA(Trp), cytoplasmic + 24 tRNA(Met), cytoplasmic + 12 tRNA(Cys), cytoplasmic + 8 tRNA(His), cytoplasmic + 31 tRNA(Tyr), cytoplasmic + 49 tRNA(Ala), cytoplasmic + 21 tRNA(Asn), cytoplasmic + 20 tRNA(Gln), cytoplasmic + 41 tRNA(Gly), cytoplasmic + 28 tRNA(Lys), cytoplasmic + 35 tRNA(Phe), cytoplasmic + 18 tRNA(Pro), cytoplasmic + 43 tRNA(Ser), cytoplasmic + 36 tRNA(Thr), cytoplasmic + 20 tRNA(Asp), cytoplasmic + KLMA 10008 peptide + 25 s_1583 + 23 s_1591  (cytoplasm)

1204. KLMA_10008_Post_translation_PSTA_sec_RAC_complex
   KLMA 10008 peptide → KLMA 10008 translocate 1  (cytoplasm)

1205. KLMA_10008_Post_translation_PSTA_sec_Ssa1_Ydj1_Snl1_complex
   ATP + H2O + KLMA 10008 translocate 1 → H+ + ADP + phosphate + KLMA 10008 translocate 2  (cytoplasm)

1206. KLMA_10008_Post_translation_PSTA_sec_SEC61SEC63C_complex
   KLMA 10008 translocate 2 → KLMA 10008 translocate 3  (cytoplasm)

1207. L-Asparagine:tRNA(Asn) ligase (AMP-forming)
   ATP + L-asparagine + tRNA(Asn), cytoplasmic → AMP + diphosphate + Asn-tRNA(Asn)  (cytoplasm)
   Genes: KLMA_10434

1208. r_KLMA_10009_peptide_translation
   1023 ATP + 2046 H2O + 1023 GTP + 40 Val-tRNA(Val) + 37 Ile-tRNA(Ile) + 55 Leu-tRNA(Leu) + 15 Trp-tRNA(Trp) + 18 Met-tRNA(Met) + 8 Cys-tRNA(Cys) + 11 His-tRNA(His) + 17 Tyr-tRNA(Tyr) + 49 Ala-tRNA(Ala) + 12 Asn-tRNA(Asn) + 17 Gln-tRNA(Gln) + 47 Gly-tRNA(Gly) + 17 Lys-tRNA(Lys) + 37 Phe-tRNA(Phe) + 23 Pro-tRNA(Pro) + 50 Ser-tRNA(Ser) + 24 Thr-tRNA(Thr) + 9 Asp-tRNA(Asp) + 14 s_0428 + 11 s_0748 → 2046 H+ + 1023 ADP + 2046 phosphate + 1023 GDP + 40 tRNA(Val), cytoplasmic + 37 tRNA(Ile), cytoplasmic + 55 tRNA(Leu), cytoplasmic + 15 tRNA(Trp), cytoplasmic + 18 tRNA(Met), cytoplasmic + 8 tRNA(Cys), cytoplasmic + 11 tRNA(His), cytoplasmic + 17 tRNA(Tyr), cytoplasmic + 49 tRNA(Ala), cytoplasmic + 12 tRNA(Asn), cytoplasmic + 17 tRNA(Gln), cytoplasmic + 47 tRNA(Gly), cytoplasmic + 17 tRNA(Lys), cytoplasmic + 37 tRNA(Phe), cytoplasmic + 23 tRNA(Pro), cytoplasmic + 50 tRNA(Ser), cytoplasmic + 24 tRNA(Thr), cytoplasmic + 9 tRNA(Asp), cytoplasmic + KLMA 10009 peptide + 14 s_1583 + 11 s_1591  (cytoplasm)

1209. KLMA_10009 signal peptide recognition
   KLMA 10009 peptide → KLMA 10009 translocate 1  (cytoplasm)

1210. KLMA_10009 signal peptide recognition
   KLMA 10009 translocate 1 → KLMA 10009 translocate 2  (cytoplasm)

1211. Biding of KLMA_10009-SRPC-SRC to the translocator SEC61C SRCPC and SRC dissociation
   2 H2O + 2 GTP + KLMA 10009 translocate 2 → H+ + 2 phosphate + 2 GDP + KLMA 10009 translocate 3  (cytoplasm)

1212. Biding of KLMA_10009-SRPC-SRC to the translocator SEC61C alternative SRCPC and SRC dissociation
   2 H2O + 2 GTP + KLMA 10009 translocate 2 → H+ + 2 phosphate + 2 GDP + KLMA 10009 translocate 3  (cytoplasm)

1213. L-Asparagine:tRNA(Asn) ligase (AMP-forming)
   ATP + L-asparagine + tRNA(Asn), cytoplasmic → AMP + diphosphate + Asn-tRNA(Asn)  (cytoplasm)
   Genes: KLMA_10564

1214. r_KLMA_10010_peptide_translation
   1241 ATP + 2482 H2O + 1241 GTP + 54 Val-tRNA(Val) + 50 Ile-tRNA(Ile) + 57 Leu-tRNA(Leu) + 18 Trp-tRNA(Trp) + 28 Met-tRNA(Met) + 11 Cys-tRNA(Cys) + 6 His-tRNA(His) + 32 Tyr-tRNA(Tyr) + 44 Ala-tRNA(Ala) + 21 Asn-tRNA(Asn) + 22 Gln-tRNA(Gln) + 40 Gly-tRNA(Gly) + 35 Lys-tRNA(Lys) + 34 Phe-tRNA(Phe) + 21 Pro-tRNA(Pro) + 47 Ser-tRNA(Ser) + 37 Thr-tRNA(Thr) + 22 Asp-tRNA(Asp) + 19 s_0428 + 22 s_0748 → 2482 H+ + 1241 ADP + 2482 phosphate + 1241 GDP + 54 tRNA(Val), cytoplasmic + 50 tRNA(Ile), cytoplasmic + 57 tRNA(Leu), cytoplasmic + 18 tRNA(Trp), cytoplasmic + 28 tRNA(Met), cytoplasmic + 11 tRNA(Cys), cytoplasmic + 6 tRNA(His), cytoplasmic + 32 tRNA(Tyr), cytoplasmic + 44 tRNA(Ala), cytoplasmic + 21 tRNA(Asn), cytoplasmic + 22 tRNA(Gln), cytoplasmic + 40 tRNA(Gly), cytoplasmic + 35 tRNA(Lys), cytoplasmic + 34 tRNA(Phe), cytoplasmic + 21 tRNA(Pro), cytoplasmic + 47 tRNA(Ser), cytoplasmic + 37 tRNA(Thr), cytoplasmic + 22 tRNA(Asp), cytoplasmic + KLMA 10010 peptide + 19 s_1583 + 22 s_1591  (cytoplasm)

1215. KLMA_10010_Post_translation_PSTA_sec_RAC_complex
   KLMA 10010 peptide → KLMA 10010 translocate 1  (cytoplasm)

1216. KLMA_10010_Post_translation_PSTA_sec_Ssa1_Ydj1_Snl1_complex
   ATP + H2O + KLMA 10010 translocate 1 → H+ + ADP + phosphate + KLMA 10010 translocate 2  (cytoplasm)

1217. KLMA_10010_Post_translation_PSTA_sec_SEC61SEC63C_complex
   KLMA 10010 translocate 2 → KLMA 10010 translocate 3  (cytoplasm)

1218. L-Aspartate:tRNA(Asp) ligase (AMP-forming)
   ATP + L-aspartate + tRNA(Asp), cytoplasmic → AMP + diphosphate + Asp-tRNA(Asp)  (cytoplasm)
   Genes: KLMA_10670

1219. r_KLMA_10012_peptide_translation
   2553 ATP + 5106 H2O + 2553 GTP + 80 Val-tRNA(Val) + 100 Ile-tRNA(Ile) + 99 Leu-tRNA(Leu) + 7 Trp-tRNA(Trp) + 19 Met-tRNA(Met) + 25 Cys-tRNA(Cys) + 23 His-tRNA(His) + 43 Tyr-tRNA(Tyr) + 76 Ala-tRNA(Ala) + 61 Asn-tRNA(Asn) + 40 Gln-tRNA(Gln) + 123 Gly-tRNA(Gly) + 91 Lys-tRNA(Lys) + 56 Phe-tRNA(Phe) + 55 Pro-tRNA(Pro) + 85 Ser-tRNA(Ser) + 80 Thr-tRNA(Thr) + 65 Asp-tRNA(Asp) + 53 s_0428 + 95 s_0748 → 5106 H+ + 2553 ADP + 5106 phosphate + 2553 GDP + 80 tRNA(Val), cytoplasmic + 100 tRNA(Ile), cytoplasmic + 99 tRNA(Leu), cytoplasmic + 7 tRNA(Trp), cytoplasmic + 19 tRNA(Met), cytoplasmic + 25 tRNA(Cys), cytoplasmic + 23 tRNA(His), cytoplasmic + 43 tRNA(Tyr), cytoplasmic + 76 tRNA(Ala), cytoplasmic + 61 tRNA(Asn), cytoplasmic + 40 tRNA(Gln), cytoplasmic + 123 tRNA(Gly), cytoplasmic + 91 tRNA(Lys), cytoplasmic + 56 tRNA(Phe), cytoplasmic + 55 tRNA(Pro), cytoplasmic + 85 tRNA(Ser), cytoplasmic + 80 tRNA(Thr), cytoplasmic + 65 tRNA(Asp), cytoplasmic + KLMA 10012 peptide + 53 s_1583 + 95 s_1591  (cytoplasm)

1220. KLMA_10012 folding into c
   KLMA 10012 peptide → KLMA 10012 folding  (cytoplasm)

1221. r_0857_1_complex_formation
   KLMA 10012 folding → r 0857 1 complex  (cytoplasm)

1222. KLMA_10012 Misfolding
   KLMA 10012 folding → KLMA 10012 misfolding  (cytoplasm)

1223. KLMA_10012 Misfolding
   KLMA 10012 misfolding → KLMA 10012 subunit  (cytoplasm)

1224. r_KLMA_10012_subunit_degradation
   1657 ATP + 1657 H2O + KLMA 10012 subunit → 1657 H+ + 1657 ADP + 1657 phosphate + 123 L-glycine + 85 L-serine + 95 L-glutamate + 40 L-glutamine + 65 L-aspartate + 76 L-alanine + 61 L-asparagine + 53 L-arginine + 80 L-threonine + 25 L-cysteine + 7 L-tryptophan + 19 L-methionine + 99 L-leucine + 80 L-valine + 100 L-isoleucine + 91 L-lysine + 55 L-proline + 23 L-histidine + 56 L-phenylalanine + 43 L-tyrosine  (cytoplasm)

1225. L-Asparagine amidohydrolase
   H2O + L-asparagine → ammonium + L-aspartate  (cytoplasm)
   Genes: KLMA_50345

1226. IMP:L-aspartate ligase (GDP-forming)
   GTP + IMP + L-aspartate → 3 H+ + phosphate + GDP + adenylo-succinate  (cytoplasm)
   Genes: KLMA_50610

1227. N6-(1,2-dicarboxyethyl)AMP AMP-lyase (fumarate-forming)
   adenylo-succinate → AMP + fumarate  (cytoplasm)
   Genes: KLMA_30075

1228. L-aspartate:ammonia ligase (AMP-forming)
   ATP + ammonium + L-aspartate → H+ + AMP + diphosphate + L-asparagine  (cytoplasm)
   Genes: KLMA_70281

1229. L-aspartate:ammonia ligase (AMP-forming)
   ATP + ammonium + L-aspartate → H+ + AMP + diphosphate + L-asparagine  (cytoplasm)
   Genes: KLMA_20665

1230. L-aspartate:L-glutamine amido-ligase (AMP-forming)
   ATP + H2O + L-glutamine + L-aspartate → H+ + AMP + diphosphate + L-glutamate + L-asparagine  (cytoplasm)
   Genes: KLMA_70281

1231. L-Phenylalanine:2-oxoglutarate aminotransferase
   L-glutamate + keto-phenylpyruvate → 2-oxoglutarate + L-phenylalanine  (cytoplasm)
   Genes: KLMA_20153

1232. L-erythro-4-hydroxyglutamate:2-oxoglutarate aminotransferase
   2-oxoglutarate + erythro-4-hydroxy-L-glutamic acid → H+ + L-glutamate + D-4-hydroxy-2-oxoglutarate  (cytoplasm)
   Genes: KLMA_40083

1233. L-Phenylalanine:2-oxoglutarate aminotransferase
   L-glutamate + keto-phenylpyruvate → 2-oxoglutarate + L-phenylalanine  (cytoplasm)
   Genes: KLMA_40083

1234. 5-Amino-2-oxopentanoate:2-oxoglutarate aminotransferase
   2-oxoglutarate + L-histidinol phosphate → L-glutamate + 3-(imidazol-4-yl)-2-oxopropyl dihydrogen phosphate  (cytoplasm)
   Genes: KLMA_80165

1235. D-erythro-1-(Imidazol-4-yl)glycerol 3-phosphate hydro-lyase
   H2O + 3-(imidazol-4-yl)-2-oxopropyl dihydrogen phosphate → D-erythro-1-(imidazol-4-yl)glycerol 3-phosphate  (cytoplasm)
   Genes: KLMA_50038

1236. D-erythro-1-(Imidazol-4-yl)glycerol 3-phosphate hydro-lyase
   D-erythro-1-(imidazol-4-yl)glycerol 3-phosphate → H2O + 3-(imidazol-4-yl)-2-oxopropyl dihydrogen phosphate  (cytoplasm)
   Genes: KLMA_50038

1237. L-Phenylalanine:2-oxoglutarate aminotransferase
   L-glutamate + keto-phenylpyruvate → 2-oxoglutarate + L-phenylalanine  (cytoplasm)
   Genes: KLMA_20259

1238. L-Phenylalanine:2-oxoglutarate aminotransferase
   2-oxoglutarate + L-phenylalanine → L-glutamate + keto-phenylpyruvate  (cytoplasm)
   Genes: KLMA_20153

1239. phenylpyruvate carboxy-lyase (phenylacetaldehyde-forming)
   H+ + keto-phenylpyruvate → carbon dioxide + phenylacetaldehyde  (cytoplasm)
   Genes: KLMA_20597

1240. Phenylacetaldehyde:NAD+ oxidoreductase
   H2O + NAD + phenylacetaldehyde → 2 H+ + NADH + phenylacetic acid  (cytoplasm)
   Genes: KLMA_20673

1241. Phenylacetaldehyde:NAD+ oxidoreductase
   2 H+ + NADH + phenylacetic acid → H2O + NAD + phenylacetaldehyde  (cytoplasm)
   Genes: KLMA_20673

1242. Phenylacetaldehyde:NAD+ oxidoreductase
   H2O + NAD + phenylacetaldehyde → 2 H+ + NADH + phenylacetic acid  (cytoplasm)
   Genes: KLMA_50012

1243. Phenylacetaldehyde:NAD+ oxidoreductase
   2 H+ + NADH + phenylacetic acid → H2O + NAD + phenylacetaldehyde  (cytoplasm)
   Genes: KLMA_50012

1244. Phenylacetaldehyde:NAD+ oxidoreductase
   H2O + NAD + phenylacetaldehyde → 2 H+ + NADH + phenylacetic acid  (cytoplasm)
   Genes: KLMA_40404

1245. Phenylacetaldehyde:NAD+ oxidoreductase
   2 H+ + NADH + phenylacetic acid → H2O + NAD + phenylacetaldehyde  (cytoplasm)
   Genes: KLMA_40404

1246. Phenylacetaldehyde:NAD+ oxidoreductase
   H2O + NAD + phenylacetaldehyde → 2 H+ + NADH + phenylacetic acid  (cytoplasm)
   Genes: KLMA_10742

1247. Phenylacetaldehyde:NAD+ oxidoreductase
   2 H+ + NADH + phenylacetic acid → H2O + NAD + phenylacetaldehyde  (cytoplasm)
   Genes: KLMA_10742

1248. Phenylacetaldehyde:NAD+ oxidoreductase
   H2O + NAD + phenylacetaldehyde → 2 H+ + NADH + phenylacetic acid  (cytoplasm)
   Genes: KLMA_20672

1249. Phenylacetaldehyde:NAD+ oxidoreductase
   2 H+ + NADH + phenylacetic acid → H2O + NAD + phenylacetaldehyde  (cytoplasm)
   Genes: KLMA_20672

1250. Aldehyde:NADP+ oxidoreductase
   H2O + NADP(+) + phenylacetaldehyde → 2 H+ + NADPH + phenylacetic acid  (cytoplasm)
   Genes: KLMA_20673

1251. Aldehyde:NADP+ oxidoreductase
   2 H+ + NADPH + phenylacetic acid → H2O + NADP(+) + phenylacetaldehyde  (cytoplasm)
   Genes: KLMA_20673

1252. trans-Dec-2-enoyl-CoA reductase
   NADP(+) + decanoyl-CoA → H+ + NADPH + trans-dec-2-enoyl-CoA  (cytoplasm)
   Genes: KLMA_60271

1253. (S)-Hydroxydecanoyl-CoA hydro-lyase
   H2O + trans-dec-2-enoyl-CoA → (R)-3-hydroxydecanoyl-CoA  (cytoplasm)
   Genes: KLMA_70426

1254. (S)-hydroxydecanoyl-CoA:NAD+ oxidoreductase
   NAD + (R)-3-hydroxydecanoyl-CoA → H+ + NADH + 3-oxodecanoyl-CoA  (cytoplasm)
   Genes: KLMA_70426

1255. (S)-hydroxydecanoyl-CoA:NAD+ oxidoreductase
   H+ + NADH + 3-oxodecanoyl-CoA → NAD + (R)-3-hydroxydecanoyl-CoA  (cytoplasm)
   Genes: KLMA_70426

1256. (S)-hydroxydecanoyl-CoA:NAD+ oxidoreductase
   NAD + (R)-3-hydroxydecanoyl-CoA → H+ + NADH + 3-oxodecanoyl-CoA  (cytoplasm)
   Genes: KLMA_30357

1257. (S)-hydroxydecanoyl-CoA:NAD+ oxidoreductase
   H+ + NADH + 3-oxodecanoyl-CoA → NAD + (R)-3-hydroxydecanoyl-CoA  (cytoplasm)
   Genes: KLMA_30357

1258. (S)-Hydroxydecanoyl-CoA hydro-lyase
   (R)-3-hydroxydecanoyl-CoA → H2O + trans-dec-2-enoyl-CoA  (cytoplasm)
   Genes: KLMA_70426

1259. trans-Dec-2-enoyl-CoA reductase
   H+ + NADPH + trans-dec-2-enoyl-CoA → NADP(+) + decanoyl-CoA  (cytoplasm)
   Genes: KLMA_60271

1260. trans-Dodec-2-enoyl-CoA reductase
   NADP(+) + lauroyl-CoA → H+ + NADPH + trans-dodec-2-enoyl-CoA  (cytoplasm)
   Genes: KLMA_60271

1261. (S)-3-Hydroxydodecanoyl-CoA hydro-lyase
   H2O + trans-dodec-2-enoyl-CoA → (R)-3-hydroxylauroyl-CoA  (cytoplasm)
   Genes: KLMA_70426

1262. (S)-3-Hydroxydodecanoyl-CoA hydro-lyase
   (R)-3-hydroxylauroyl-CoA → H2O + trans-dodec-2-enoyl-CoA  (cytoplasm)
   Genes: KLMA_70426

1263. trans-Dodec-2-enoyl-CoA reductase
   H+ + NADPH + trans-dodec-2-enoyl-CoA → NADP(+) + lauroyl-CoA  (cytoplasm)
   Genes: KLMA_60271

1264. Lauroyl-CoA:(acceptor) 2,3-oxidoreductase
   H+ + FAD + lauroyl-CoA → FADH2 + trans-dodec-2-enoyl-CoA  (cytoplasm)
   Genes: KLMA_60029

1265. Lauroyl-CoA:(acceptor) 2,3-oxidoreductase
   H+ + FAD + lauroyl-CoA → FADH2 + trans-dodec-2-enoyl-CoA  (cytoplasm)
   Genes: KLMA_20263

1266. trans-Hex-2-enoyl-CoA reductase
   NADP(+) + hexanoyl-CoA → H+ + NADPH + trans-hex-2-enoyl-CoA  (cytoplasm)
   Genes: KLMA_60271

1267. (S)-Hydroxyhexanoyl-CoA hydro-lyase
   H2O + trans-hex-2-enoyl-CoA → (S)-hydroxyhexanoyl-CoA  (cytoplasm)
   Genes: KLMA_70426

1268. (S)-hydroxyhexanoyl-CoA:NAD+ oxidoreductase
   NAD + (S)-hydroxyhexanoyl-CoA → H+ + NADH + 3-oxohexanoyl-CoA  (cytoplasm)
   Genes: KLMA_70426

1269. (S)-hydroxyhexanoyl-CoA:NAD+ oxidoreductase
   H+ + NADH + 3-oxohexanoyl-CoA → NAD + (S)-hydroxyhexanoyl-CoA  (cytoplasm)
   Genes: KLMA_70426

1270. (S)-hydroxyhexanoyl-CoA:NAD+ oxidoreductase
   NAD + (S)-hydroxyhexanoyl-CoA → H+ + NADH + 3-oxohexanoyl-CoA  (cytoplasm)
   Genes: KLMA_30357

1271. (S)-hydroxyhexanoyl-CoA:NAD+ oxidoreductase
   H+ + NADH + 3-oxohexanoyl-CoA → NAD + (S)-hydroxyhexanoyl-CoA  (cytoplasm)
   Genes: KLMA_30357

1272. (S)-Hydroxyhexanoyl-CoA hydro-lyase
   (S)-hydroxyhexanoyl-CoA → H2O + trans-hex-2-enoyl-CoA  (cytoplasm)
   Genes: KLMA_70426

1273. trans-Hex-2-enoyl-CoA reductase
   H+ + NADPH + trans-hex-2-enoyl-CoA → NADP(+) + hexanoyl-CoA  (cytoplasm)
   Genes: KLMA_60271

1274. trans-Oct-2-enoyl-CoA reductase
   NADP(+) + octanoyl-CoA → H+ + NADPH + trans-oct-2-enoyl-CoA  (cytoplasm)
   Genes: KLMA_60271

1275. (S)-Hydroxyoctanoyl-CoA hydro-lyase
   H2O + trans-oct-2-enoyl-CoA → (S)-3-hydroxyoctanoyl-CoA  (cytoplasm)
   Genes: KLMA_70426

1276. (S)-hydroxyoctanoyl-CoA:NAD+ oxidoreductase
   NAD + (S)-3-hydroxyoctanoyl-CoA → H+ + NADH + 3-oxooctanoyl-CoA  (cytoplasm)
   Genes: KLMA_70426

1277. (S)-hydroxyoctanoyl-CoA:NAD+ oxidoreductase
   H+ + NADH + 3-oxooctanoyl-CoA → NAD + (S)-3-hydroxyoctanoyl-CoA  (cytoplasm)
   Genes: KLMA_70426

1278. (S)-hydroxyoctanoyl-CoA:NAD+ oxidoreductase
   NAD + (S)-3-hydroxyoctanoyl-CoA → H+ + NADH + 3-oxooctanoyl-CoA  (cytoplasm)
   Genes: KLMA_30357

1279. (S)-hydroxyoctanoyl-CoA:NAD+ oxidoreductase
   H+ + NADH + 3-oxooctanoyl-CoA → NAD + (S)-3-hydroxyoctanoyl-CoA  (cytoplasm)
   Genes: KLMA_30357

1280. (S)-Hydroxyoctanoyl-CoA hydro-lyase
   (S)-3-hydroxyoctanoyl-CoA → H2O + trans-oct-2-enoyl-CoA  (cytoplasm)
   Genes: KLMA_70426

1281. trans-Oct-2-enoyl-CoA reductase
   H+ + NADPH + trans-oct-2-enoyl-CoA → NADP(+) + octanoyl-CoA  (cytoplasm)
   Genes: KLMA_60271

1282. trans-Tetradec-2-enoyl-CoA reductase
   NADP(+) + myristoyl-CoA → H+ + NADPH + trans-tetradec-2-enoyl-CoA  (cytoplasm)
   Genes: KLMA_60271

1283. (S)-3-Hydroxytetradecanoyl-CoA hydro-lyase
   H2O + trans-tetradec-2-enoyl-CoA → (S)-3-hydroxytetradecanoyl-CoA  (cytoplasm)
   Genes: KLMA_70426

1284. (S)-3-Hydroxytetradecanoyl-CoA:NAD+ oxidoreductase
   NAD + (S)-3-hydroxytetradecanoyl-CoA → H+ + NADH + 3-oxotetradecanoyl-CoA  (cytoplasm)
   Genes: KLMA_70426

1285. (S)-3-Hydroxytetradecanoyl-CoA:NAD+ oxidoreductase
   H+ + NADH + 3-oxotetradecanoyl-CoA → NAD + (S)-3-hydroxytetradecanoyl-CoA  (cytoplasm)
   Genes: KLMA_70426

1286. (S)-3-Hydroxytetradecanoyl-CoA:NAD+ oxidoreductase
   NAD + (S)-3-hydroxytetradecanoyl-CoA → H+ + NADH + 3-oxotetradecanoyl-CoA  (cytoplasm)
   Genes: KLMA_30357

1287. (S)-3-Hydroxytetradecanoyl-CoA:NAD+ oxidoreductase
   H+ + NADH + 3-oxotetradecanoyl-CoA → NAD + (S)-3-hydroxytetradecanoyl-CoA  (cytoplasm)
   Genes: KLMA_30357

1288. (S)-3-Hydroxytetradecanoyl-CoA hydro-lyase
   (S)-3-hydroxytetradecanoyl-CoA → H2O + trans-tetradec-2-enoyl-CoA  (cytoplasm)
   Genes: KLMA_70426

1289. trans-Tetradec-2-enoyl-CoA reductase
   H+ + NADPH + trans-tetradec-2-enoyl-CoA → NADP(+) + myristoyl-CoA  (cytoplasm)
   Genes: KLMA_60271

1290. Tetradecanoyl-CoA:(acceptor) 2,3-oxidoreductase
   H+ + FAD + myristoyl-CoA → FADH2 + trans-tetradec-2-enoyl-CoA  (cytoplasm)
   Genes: KLMA_60029

1291. Tetradecanoyl-CoA:(acceptor) 2,3-oxidoreductase
   H+ + FAD + myristoyl-CoA → FADH2 + trans-tetradec-2-enoyl-CoA  (cytoplasm)
   Genes: KLMA_20263

1292. myristoyl-CoA:acetylCoA C-myristoyltransferase
   acetyl-CoA + myristoyl-CoA → coenzyme A + 3-oxopalmitoyl-CoA  (cytoplasm)
   Genes: KLMA_20220

1293. (S)-3-Hydroxyhexadecanoyl-CoA:NAD+ oxidoreductase
   H+ + NADH + 3-oxopalmitoyl-CoA → NAD + (S)-3-hydroxypalmitoyl-CoA  (cytoplasm)
   Genes: KLMA_70426